Biosynthesis of cofactors - Elioraea tepida
KEGG pathway elio01240
Organism: Elioraea tepida (Prokaryotes > Bacteria > Alphaproteobacteria > Elioraea)
The steps and any description are KEGG's general ones. This genome's genes are matched to them by orthology.
Class: Pathway map

[Pyrimidine ribonucleotide biosynthesis, UMP => UDP/UTP,CDP/CTP (module M00052, complete in this genome)]
1) UMP <=> UDP. ATP + UMP <=> ADP + UDP (R00158, EC 2.7.4.22). Catalysed by uridylate kinase: pyrH (KO353_15735).
2) UDP <=> UTP. ATP + UDP <=> ADP + UTP (R00156, EC 2.7.4.6). Catalysed by nucleoside-diphosphate kinase: ndk (KO353_08895).
3) UTP => CTP. ATP + UTP + Ammonia <=> ADP + Orthophosphate + CTP (R00571, EC 6.3.4.2). Catalysed by CTP synthase: KO353_00760. Alternatively: ATP + UTP + L-Glutamine + H2O <=> ADP + Orthophosphate + CTP + L-Glutamate (R00573, EC 6.3.4.2). Catalysed by CTP synthase: KO353_00760.
4) CTP <=> CDP. ATP + CDP <=> ADP + CTP (R00570, EC 2.7.4.6). Catalysed by nucleoside-diphosphate kinase: ndk.

[Coenzyme A biosynthesis, pantothenate => CoA (module M00120, complete in this genome)]
1) Pantothenate => D-4'-Phosphopantothenate. ATP + Pantothenate <=> ADP + D-4'-Phosphopantothenate (R03018, EC 2.7.1.33). Catalysed by type III pantothenate kinase: KO353_15685.
2) D-4'-Phosphopantothenate => (R)-4'-Phosphopantothenoyl-L-cysteine. CTP + D-4'-Phosphopantothenate + L-Cysteine <=> CMP + Diphosphate + (R)-4'-Phosphopantothenoyl-L-cysteine (R04231, EC 6.3.2.5). Catalysed by phosphopantothenoylcysteine decarboxylase / phosphopantothenate---cysteine ligase: coaBC (KO353_10560).
3) (R)-4'-Phosphopantothenoyl-L-cysteine => Pantetheine 4'-phosphate. (R)-4'-Phosphopantothenoyl-L-cysteine <=> Pantetheine 4'-phosphate + CO2 (R03269, EC 4.1.1.36). Catalysed by phosphopantothenoylcysteine decarboxylase / phosphopantothenate---cysteine ligase: coaBC.
4) Pantetheine 4'-phosphate => Dephospho-CoA. ATP + Pantetheine 4'-phosphate <=> Diphosphate + Dephospho-CoA (R03035, EC 2.7.7.3). Catalysed by pantetheine-phosphate adenylyltransferase: coaD (KO353_13385).
5) Dephospho-CoA => CoA. ATP + Dephospho-CoA <=> ADP + CoA (R00130, EC 2.7.1.24). Catalysed by dephospho-CoA kinase: coaE (KO353_07735).

[Molybdenum cofactor biosynthesis, GTP => molybdenum cofactor (module M00880, complete in this genome)]
1) GTP => (8S)-3',8-Cyclo-7,8-dihydroguanosine 5'-triphosphate. GTP + S-Adenosyl-L-methionine + Reduced acceptor <=> (8S)-3',8-Cyclo-7,8-dihydroguanosine 5'-triphosphate + 5'-Deoxyadenosine + L-Methionine + Acceptor (R09394, EC 4.1.99.22). Catalysed by GTP 3',8-cyclase: moaA (KO353_03685).
2) (8S)-3',8-Cyclo-7,8-dihydroguanosine 5'-triphosphate => Precursor Z. (8S)-3',8-Cyclo-7,8-dihydroguanosine 5'-triphosphate + H2O <=> Precursor Z + Diphosphate (R11372, EC 4.6.1.17). Catalysed by cyclic pyranopterin monophosphate synthase: moaC (KO353_00835).
3) Precursor Z => Molybdopterin. Precursor Z + 2 Thiocarboxy-[sulfur-carrier protein] <=> Molybdopterin + 2 Sulfur-carrier protein (R09395, EC 2.8.1.12). Catalysed by molybdopterin synthase catalytic subunit: KO353_12385.
4) Molybdopterin => Adenylated molybdopterin. ATP + Molybdopterin <=> Diphosphate + Adenylated molybdopterin (R09726, EC 2.7.7.75). Catalysed by molybdopterin adenylyltransferase: moaB (KO353_00170).
5) Adenylated molybdopterin => Molybdoenzyme molybdenum cofactor. Adenylated molybdopterin + Molybdate <=> Molybdoenzyme molybdenum cofactor + AMP + H2O (R09735, EC 2.10.1.1). Catalysed by molybdopterin molybdotransferase: KO353_00840, KO353_06260, KO353_06340, KO353_06345.

[Adenine ribonucleotide biosynthesis, IMP => ADP,ATP (module M00049, complete in this genome)]
1) IMP => N6-(1,2-Dicarboxyethyl)-AMP. GTP + IMP + L-Aspartate <=> GDP + Orthophosphate + N6-(1,2-Dicarboxyethyl)-AMP (R01135, EC 6.3.4.4). Catalysed by adenylosuccinate synthase: KO353_03710.
2) N6-(1,2-Dicarboxyethyl)-AMP => AMP. N6-(1,2-Dicarboxyethyl)-AMP <=> Fumarate + AMP (R01083, EC 4.3.2.2). Catalysed by adenylosuccinate lyase: KO353_04715.
3) AMP => ADP. ATP + AMP <=> 2 ADP (R00127, EC 2.7.4.3). Catalysed by adenylate kinase: KO353_12250.
4) ADP => ATP. ATP + NDP <=> ADP + Nucleoside triphosphate (R00331, EC 2.7.4.6). Catalysed by nucleoside-diphosphate kinase: ndk.

[C1-unit interconversion, prokaryotes (module M00140, complete in this genome)]
1) Tetrahydrofolate => 5,10-Methylenetetrahydrofolate. 5,10-Methylenetetrahydrofolate + Glycine + H2O <=> Tetrahydrofolate + L-Serine (R00945, EC 2.1.2.1). Catalysed by glycine hydroxymethyltransferase: KO353_02200.
2) 5,10-Methylenetetrahydrofolate <=> 5,10-Methenyltetrahydrofolate. 5,10-Methylenetetrahydrofolate + NADP+ <=> 5,10-Methenyltetrahydrofolate + NADPH (R01220, EC 1.5.1.5). Catalysed by methylenetetrahydrofolate dehydrogenase (NADP+) / methenyltetrahydrofolate cyclohydrolase: folD (KO353_09415).
3) 5,10-Methenyltetrahydrofolate <=> 10-Formyltetrahydrofolate. 5,10-Methenyltetrahydrofolate + H2O <=> 10-Formyltetrahydrofolate + H+ (R01655, EC 3.5.4.9). Catalysed by methylenetetrahydrofolate dehydrogenase (NADP+) / methenyltetrahydrofolate cyclohydrolase: folD.
4) 10-Formyltetrahydrofolate => Tetrahydrofolate. Tetrahydrofolate + Formate + ATP <=> ADP + Orthophosphate + 10-Formyltetrahydrofolate (R00943, EC 6.3.4.3). Catalysed by formate--tetrahydrofolate ligase: KO353_13820.

[Lipoic acid biosynthesis, plants and bacteria, octanoyl-ACP => dihydrolipoyl-E2/H (module M00881, complete in this genome)]
1) Octanoyl-[acp] => [Lipoyl-carrier protein E2]-N6-octanoyl-L-lysine. Octanoyl-[acp] + Lipoyl-carrier protein E2 <=> [Lipoyl-carrier protein E2]-N6-octanoyl-L-lysine + Acyl-carrier protein (R12427, EC 2.3.1.181). Catalysed by lipoyl(octanoyl) transferase: lipB (KO353_11520).
2) [Lipoyl-carrier protein E2]-N6-octanoyl-L-lysine => Enzyme N6-(dihydrolipoyl)lysine. [Lipoyl-carrier protein E2]-N6-octanoyl-L-lysine + [Fe-S] cluster scaffold protein carrying a [4Fe-4S]2+ cluster + 2 S-Adenosyl-L-methionine + 2 Reduced [2Fe-2S] ferredoxin + 8 H+ <=> Enzyme N6-(dihydrolipoyl)lysine + [Fe-S] cluster scaffold protein + 2 Hydrogen sulfide + 4 Fe2+ + 2 L-Methionine + 2 5'-Deoxyadenosine + 2 Oxidized [2Fe-2S] ferredoxin (R12423, EC 2.8.1.8). Catalysed by lipoyl synthase: lipA (KO353_00800).
3) From the substrate of step 1: Octanoyl-[acp] => [Glycine cleavage system H]-N6-octanoyl-L-lysine. Octanoyl-[acp] + Glycine cleavage system H <=> [Glycine cleavage system H]-N6-octanoyl-L-lysine + Acyl-carrier protein (R12428, EC 2.3.1.181). Catalysed by lipoyl(octanoyl) transferase: lipB.
4) [Glycine cleavage system H]-N6-octanoyl-L-lysine => Dihydrolipoylprotein. [Glycine cleavage system H]-N6-octanoyl-L-lysine + [Fe-S] cluster scaffold protein carrying a [4Fe-4S]2+ cluster + 2 S-Adenosyl-L-methionine + 2 Reduced [2Fe-2S] ferredoxin + 8 H+ <=> Dihydrolipoylprotein + [Fe-S] cluster scaffold protein + 2 Hydrogen sulfide + 4 Fe2+ + 2 L-Methionine + 2 5'-Deoxyadenosine + 2 Oxidized [2Fe-2S] ferredoxin (R12424, EC 2.8.1.8). Catalysed by lipoyl synthase: lipA.

[Heme biosynthesis, plants and bacteria, glutamate => heme (module M00121, partly present)]
1) L-Glutamate => L-Glutamyl-tRNA(Glu). tRNA(Glu) + L-Glutamate + ATP <=> L-Glutamyl-tRNA(Glu) + Diphosphate + AMP (R05578, EC 6.1.1.17). Catalysed by glutamyl-tRNA synthetase: KO353_12450, KO353_13465.
2) L-Glutamyl-tRNA(Glu) => (S)-4-Amino-5-oxopentanoate. Reaction R04109. No gene is listed for this step.
3) (S)-4-Amino-5-oxopentanoate => 5-Aminolevulinate. 5-Aminolevulinate <=> (S)-4-Amino-5-oxopentanoate (R02272, EC 5.4.3.8). Catalysed by glutamate-1-semialdehyde 2,1-aminomutase: KO353_16115.
4) 5-Aminolevulinate => Porphobilinogen. 2 5-Aminolevulinate <=> Porphobilinogen + 2 H2O (R00036, EC 4.2.1.24). Catalysed by porphobilinogen synthase: hemB (KO353_02220).
5) Porphobilinogen => Hydroxymethylbilane. 4 Porphobilinogen + H2O <=> Hydroxymethylbilane + 4 Ammonia (R00084, EC 2.5.1.61). Catalysed by hydroxymethylbilane synthase: hemC (KO353_02760), hemC (KO353_07670).
6) Hydroxymethylbilane => Uroporphyrinogen III. Reaction R03165. No gene is listed for this step.
7) Uroporphyrinogen III => Coproporphyrinogen III. Uroporphyrinogen III <=> Coproporphyrinogen III + 4 CO2 (R03197, EC 4.1.1.37). Catalysed by uroporphyrinogen decarboxylase: hemE (KO353_07745).
8) Coproporphyrinogen III => Protoporphyrinogen IX. Coproporphyrinogen III + Oxygen <=> Protoporphyrinogen IX + 2 CO2 + 2 H2O (R03220, EC 1.3.3.3). Catalysed by coproporphyrinogen III oxidase: hemF (KO353_06610). Alternatively: Coproporphyrinogen III + 2 S-Adenosyl-L-methionine <=> Protoporphyrinogen IX + 2 CO2 + 2 L-Methionine + 2 5'-Deoxyadenosine (R06895, EC 1.3.98.3). Catalysed by oxygen-independent coproporphyrinogen III oxidase: hemN (KO353_03590).
9) Protoporphyrinogen IX => Protoporphyrin. Protoporphyrinogen IX + 3 Acceptor <=> Protoporphyrin + 3 Reduced acceptor (R12605, EC 1.3.99.-). Catalysed by protoporphyrinogen IX oxidase: hemJ (KO353_07780).
10) Protoporphyrin => Heme. Protoporphyrin + Fe2+ <=> Heme + 2 H+ (R00310, EC 4.98.1.1). Catalysed by protoporphyrin/coproporphyrin ferrochelatase: hemH (KO353_07775).

[Riboflavin biosynthesis, plants and bacteria, GTP => riboflavin/FMN/FAD (module M00125, partly present)]
1) GTP => 2,5-Diamino-6-(5-phospho-D-ribosylamino)pyrimidin-4(3H)-one. GTP + 4 H2O <=> Formate + 2,5-Diamino-6-(5-phospho-D-ribosylamino)pyrimidin-4(3H)-one + 2 Orthophosphate (R00425, EC 3.5.4.25). Catalysed by GTP cyclohydrolase II: ribA (KO353_07495); 3,4-dihydroxy 2-butanone 4-phosphate synthase / GTP cyclohydrolase II: ribB (KO353_02180).
2) 2,5-Diamino-6-(5-phospho-D-ribosylamino)pyrimidin-4(3H)-one => 5-Amino-6-(5'-phosphoribosylamino)uracil. 2,5-Diamino-6-(5-phospho-D-ribosylamino)pyrimidin-4(3H)-one + H2O <=> 5-Amino-6-(5'-phosphoribosylamino)uracil + Ammonia (R03459, EC 3.5.4.26). Catalysed by diaminohydroxyphosphoribosylaminopyrimidine deaminase / 5-amino-6-(5-phosphoribosylamino)uracil reductase: ribD (KO353_02190).
3) 5-Amino-6-(5'-phosphoribosylamino)uracil => 5-Amino-6-(5'-phospho-D-ribitylamino)uracil. 5-Amino-6-(5'-phospho-D-ribitylamino)uracil + NADP+ <=> 5-Amino-6-(5'-phosphoribosylamino)uracil + NADPH + H+ (R03458, EC 1.1.1.193). Catalysed by diaminohydroxyphosphoribosylaminopyrimidine deaminase / 5-amino-6-(5-phosphoribosylamino)uracil reductase: ribD.
4) 5-Amino-6-(5'-phospho-D-ribitylamino)uracil => 5-Amino-6-(1-D-ribitylamino)uracil. Reaction R07280. No gene is listed for this step.
5) New starting compound: D-Ribulose 5-phosphate => L-3,4-Dihydroxybutan-2-one 4-phosphate. D-Ribulose 5-phosphate <=> L-3,4-Dihydroxybutan-2-one 4-phosphate + Formate (R07281, EC 4.1.99.12). Catalysed by 3,4-dihydroxy 2-butanone 4-phosphate synthase / GTP cyclohydrolase II: ribB.
6) 5-Amino-6-(1-D-ribitylamino)uracil + L-3,4-Dihydroxybutan-2-one 4-phosphate => 6,7-Dimethyl-8-(D-ribityl)lumazine. 5-Amino-6-(1-D-ribitylamino)uracil + L-3,4-Dihydroxybutan-2-one 4-phosphate <=> 6,7-Dimethyl-8-(D-ribityl)lumazine + 2 H2O + Orthophosphate (R04457, EC 2.5.1.78). Catalysed by 6,7-dimethyl-8-ribityllumazine synthase: ribH (KO353_02175).
7) 6,7-Dimethyl-8-(D-ribityl)lumazine => Riboflavin. 2 6,7-Dimethyl-8-(D-ribityl)lumazine <=> Riboflavin + 5-Amino-6-(1-D-ribitylamino)uracil (R00066, EC 2.5.1.9). Catalysed by riboflavin synthase: KO353_02185.
8) Riboflavin => FMN. ATP + Riboflavin <=> ADP + FMN (R00549, EC 2.7.1.26). Catalysed by riboflavin kinase / FMN adenylyltransferase: KO353_08300.
9) FMN => FAD. ATP + FMN <=> Diphosphate + FAD (R00161, EC 2.7.7.2). Catalysed by riboflavin kinase / FMN adenylyltransferase: KO353_08300.

[Pimeloyl-ACP biosynthesis, BioC-BioH pathway, malonyl-ACP => pimeloyl-ACP (module M00572, partly present)]
1) Malonyl-[acyl-carrier protein] => Malonyl-[acp] methyl ester. Reaction R09543. No gene is listed for this step.
2) Malonyl-[acp] methyl ester => 3-Ketoglutaryl-[acp] methyl ester. Malonyl-[acp] methyl ester + Malonyl-[acyl-carrier protein] <=> 3-Ketoglutaryl-[acp] methyl ester + CO2 + Acyl-carrier protein (R10115, EC 2.3.1.179). Catalysed by 3-oxoacyl-[acyl-carrier-protein] synthase II: fabF (KO353_09000).
3) 3-Ketoglutaryl-[acp] methyl ester => 3-Hydroxyglutaryl-[acp] methyl ester. 3-Ketoglutaryl-[acp] methyl ester + NADPH + H+ <=> 3-Hydroxyglutaryl-[acp] methyl ester + NADP+ (R10116, EC 1.1.1.100). Catalysed by 3-oxoacyl-[acyl-carrier protein] reductase: KO353_05240, KO353_05335, fabG (KO353_06900), KO353_06945, fabG (KO353_09010), KO353_09965, KO353_12880, KO353_14970.
4) 3-Hydroxyglutaryl-[acp] methyl ester => Enoylglutaryl-[acp] methyl ester. 3-Hydroxyglutaryl-[acp] methyl ester <=> Enoylglutaryl-[acp] methyl ester + H2O (R10117, EC 4.2.1.59). Catalysed by 3-hydroxyacyl-[acyl-carrier-protein] dehydratase: fabZ (KO353_15780).
5) Enoylglutaryl-[acp] methyl ester => Glutaryl-[acp] methyl ester. Enoylglutaryl-[acp] methyl ester + NADPH + H+ <=> Glutaryl-[acp] methyl ester + NADP+ (R10118, EC 1.3.1.10). Catalysed by enoyl-[acyl-carrier protein] reductase I: fabI (KO353_13520), fabI (KO353_14665).
6) Glutaryl-[acp] methyl ester => 3-Ketopimeloyl-[acp] methyl ester. Glutaryl-[acp] methyl ester + Malonyl-[acyl-carrier protein] <=> 3-Ketopimeloyl-[acp] methyl ester + CO2 + Acyl-carrier protein (R10119, EC 2.3.1.179). Catalysed by 3-oxoacyl-[acyl-carrier-protein] synthase II: fabF.
7) 3-Ketopimeloyl-[acp] methyl ester => 3-Hydroxypimeloyl-[acp] methyl ester. 3-Ketopimeloyl-[acp] methyl ester + NADPH + H+ <=> 3-Hydroxypimeloyl-[acp] methyl ester + NADP+ (R10120, EC 1.1.1.100). Catalysed by 3-oxoacyl-[acyl-carrier protein] reductase: KO353_05240, KO353_05335, fabG, KO353_06945, KO353_09965, KO353_12880, KO353_14970.
8) 3-Hydroxypimeloyl-[acp] methyl ester => Enoylpimeloyl-[acp] methyl ester. 3-Hydroxypimeloyl-[acp] methyl ester <=> Enoylpimeloyl-[acp] methyl ester + H2O (R10121, EC 4.2.1.59). Catalysed by 3-hydroxyacyl-[acyl-carrier-protein] dehydratase: fabZ.
9) Enoylpimeloyl-[acp] methyl ester => Pimeloyl-[acyl-carrier protein] methyl ester. Enoylpimeloyl-[acp] methyl ester + NADPH + H+ <=> Pimeloyl-[acyl-carrier protein] methyl ester + NADP+ (R10122, EC 1.3.1.10). Catalysed by enoyl-[acyl-carrier protein] reductase I: fabI.
10) Pimeloyl-[acyl-carrier protein] methyl ester => Pimeloyl-[acyl-carrier protein]. Reaction R09725. No gene is listed for this step.

[De novo pyrimidine biosynthesis, glutamine (+ PRPP) => UMP (module M00051, partly present)]
1) L-Glutamine => Carbamoyl phosphate. 2 ATP + L-Glutamine + HCO3- + H2O <=> 2 ADP + Orthophosphate + L-Glutamate + Carbamoyl phosphate (R00575, EC 6.3.5.5). Catalysed by carbamoyl-phosphate synthase large subunit: carB (KO353_05420); carbamoyl-phosphate synthase small subunit: carA (KO353_05410).
2) Carbamoyl phosphate => N-Carbamoyl-L-aspartate. Carbamoyl phosphate + L-Aspartate <=> Orthophosphate + N-Carbamoyl-L-aspartate (R01397, EC 2.1.3.2). Catalysed by aspartate carbamoyltransferase catalytic subunit: KO353_01570.
3) N-Carbamoyl-L-aspartate => (S)-Dihydroorotate. (S)-Dihydroorotate + H2O <=> N-Carbamoyl-L-aspartate (R01993, EC 3.5.2.3). Catalysed by dihydroorotase: pyrC (KO353_01565), KO353_05740, allB (KO353_09960), KO353_13400.
4) (S)-Dihydroorotate => Orotate. (S)-Dihydroorotate + Quinone <=> Orotate + Hydroquinone (R01868, EC 1.3.5.2). Catalysed by dihydroorotate dehydrogenase: KO353_16180.
5) Orotate + 5-Phospho-alpha-D-ribose 1-diphosphate => Orotidine 5'-phosphate. Orotidine 5'-phosphate + Diphosphate <=> Orotate + 5-Phospho-alpha-D-ribose 1-diphosphate (R01870, EC 2.4.2.10). Catalysed by orotate phosphoribosyltransferase: KO353_03485.
6) Orotidine 5'-phosphate => UMP. Orotidine 5'-phosphate <=> UMP + CO2 (R00965, EC 4.1.1.23). Catalysed by orotidine-5'-phosphate decarboxylase: pyrF (KO353_05885).

[Ubiquinone biosynthesis, prokaryotes, chorismate (+ polyprenyl-PP) => ubiquinol (module M00117, partly present)]
1) Chorismate <=> 4-Hydroxybenzoate. Reaction R01302. No gene is listed for this step.
2) 4-Hydroxybenzoate + all-trans-Polyprenyl diphosphate => 4-Hydroxy-3-polyprenylbenzoate. all-trans-Polyprenyl diphosphate + 4-Hydroxybenzoate <=> 4-Hydroxy-3-polyprenylbenzoate + Diphosphate (R05000, EC 2.5.1.39). Catalysed by 4-hydroxybenzoate polyprenyltransferase: ubiA (KO353_14640).
3) 4-Hydroxy-3-polyprenylbenzoate => 2-Polyprenylphenol. Reaction R04985. No gene is listed for this step.
4) 2-Polyprenylphenol => 2-Polyprenyl-6-hydroxyphenol. Reaction R08768. No gene is listed for this step.
5) 2-Polyprenyl-6-hydroxyphenol => 2-Polyprenyl-6-methoxyphenol. 2-Polyprenyl-6-hydroxyphenol + S-Adenosyl-L-methionine <=> 2-Polyprenyl-6-methoxyphenol + S-Adenosyl-L-homocysteine (R08769, EC 2.1.1.222). Catalysed by 2-polyprenyl-6-hydroxyphenyl methylase / 3-demethylubiquinone-9 3-methyltransferase: ubiG (KO353_04660).
6) 2-Polyprenyl-6-methoxyphenol => 2-Methoxy-6-all-trans-polyprenyl-1,4-benzoquinol. 2-Polyprenyl-6-methoxyphenol + Oxygen <=> 2-Methoxy-6-all-trans-polyprenyl-1,4-benzoquinol + H2O (R12658, EC 1.14.13.-). Catalysed by 2-octaprenyl-6-methoxyphenol hydroxylase: KO353_07530.
7) 2-Methoxy-6-all-trans-polyprenyl-1,4-benzoquinol => 5-Methoxy-2-methyl-3-(all-trans-polyprenyl)benzene-1,4-diol. S-Adenosyl-L-methionine + 2-Methoxy-6-all-trans-polyprenyl-1,4-benzoquinol <=> S-Adenosyl-L-homocysteine + 5-Methoxy-2-methyl-3-(all-trans-polyprenyl)benzene-1,4-diol (R09737, EC 2.1.1.201). Catalysed by demethylmenaquinone methyltransferase / 2-methoxy-6-polyprenyl-1,4-benzoquinol methylase: KO353_10565.
8) 5-Methoxy-2-methyl-3-(all-trans-polyprenyl)benzene-1,4-diol => 3-Demethylubiquinol. 5-Methoxy-2-methyl-3-(all-trans-polyprenyl)benzene-1,4-diol + Reduced acceptor + Oxygen <=> 3-Demethylubiquinol + Acceptor + H2O (R12067, EC 1.14.99.60). Catalysed by 3-demethoxyubiquinol 3-hydroxylase: KO353_06890, KO353_13595.
9) 3-Demethylubiquinol => Ubiquinol. S-Adenosyl-L-methionine + 3-Demethylubiquinol <=> S-Adenosyl-L-homocysteine + Ubiquinol (R12657, EC 2.1.1.64). Catalysed by 2-polyprenyl-6-hydroxyphenyl methylase / 3-demethylubiquinone-9 3-methyltransferase: ubiG.

[Pyridoxal phosphate biosynthesis, erythrose-4P => pyridoxal-P (module M00124, partly present)]
1) D-Erythrose 4-phosphate <=> 4-Phospho-D-erythronate. Reaction R01825. No gene is listed for this step.
2) 4-Phospho-D-erythronate <=> 2-Oxo-3-hydroxy-4-phosphobutanoate. Reaction R04210. No gene is listed for this step.
3) 2-Oxo-3-hydroxy-4-phosphobutanoate <=> O-Phospho-4-hydroxy-L-threonine. O-Phospho-4-hydroxy-L-threonine + 2-Oxoglutarate <=> 2-Oxo-3-hydroxy-4-phosphobutanoate + L-Glutamate (R05085, EC 2.6.1.52). Catalysed by phosphoserine aminotransferase: KO353_03695.
4) O-Phospho-4-hydroxy-L-threonine => 2-Amino-3-oxo-4-phosphonooxybutyrate. O-Phospho-4-hydroxy-L-threonine + NAD+ <=> 2-Amino-3-oxo-4-phosphonooxybutyrate + NADH + H+ (R05681, EC 1.1.1.262). Catalysed by 4-hydroxythreonine-4-phosphate dehydrogenase: pdxA (KO353_08970).
5) 2-Amino-3-oxo-4-phosphonooxybutyrate => 3-Amino-2-oxopropyl phosphate. 2-Amino-3-oxo-4-phosphonooxybutyrate <=> 3-Amino-2-oxopropyl phosphate + CO2 (R07406, EC 1.1.1.262). Catalysed by 4-hydroxythreonine-4-phosphate dehydrogenase: pdxA.
6) 3-Amino-2-oxopropyl phosphate => Pyridoxine phosphate. 3-Amino-2-oxopropyl phosphate + 1-Deoxy-D-xylulose 5-phosphate <=> Pyridoxine phosphate + Orthophosphate + 2 H2O (R05838, EC 2.6.99.2). Catalysed by pyridoxine 5-phosphate synthase: KO353_02335.
7) Pyridoxine phosphate => Pyridoxal phosphate. Pyridoxine phosphate + Oxygen <=> Hydrogen peroxide + Pyridoxal phosphate (R00278, EC 1.4.3.5). Catalysed by pyridoxamine 5'-phosphate oxidase: KO353_00210, pdxH (KO353_14660).

[NAD biosynthesis, aspartate => quinolinate => NAD (module M00115, partly present)]
1) L-Aspartate => Iminoaspartate. L-Aspartate + NAD+ <=> Iminoaspartate + NADH + H+ (R07410, EC 1.4.1.21). Catalysed by aspartate dehydrogenase: KO353_02940. Alternatively: L-Aspartate + NADP+ <=> Iminoaspartate + NADPH + H+ (R07407, EC 1.4.1.21). Catalysed by aspartate dehydrogenase: KO353_02940.
2) Iminoaspartate => Quinolinate. Reaction R04292. No gene is listed for this step.
3) Quinolinate => Nicotinate D-ribonucleotide. Reaction R03348. No gene is listed for this step.
4) Nicotinate D-ribonucleotide => Deamino-NAD+. ATP + Nicotinate D-ribonucleotide <=> Diphosphate + Deamino-NAD+ (R03005, EC 2.7.7.18). Catalysed by nicotinate-nucleotide adenylyltransferase: KO353_09475.
5) Deamino-NAD+ => NAD+. ATP + Deamino-NAD+ + Ammonia <=> AMP + Diphosphate + NAD+ (R00189, EC 6.3.1.5). Catalysed by NAD+ synthase: KO353_12440.

[Thiamine biosynthesis, archaea, AIR (+ NAD+) => TMP/TPP (module M00896, partly present)]
1) Glycine + NAD+ => ADP-5-ethyl-4-methylthiazole-2-carboxylate. Reaction R12026. No gene is listed for this step.
2) ADP-5-ethyl-4-methylthiazole-2-carboxylate => 2-(2-Carboxy-4-methylthiazol-5-yl)ethyl phosphate. Reaction R10711. No gene is listed for this step.
3) New starting compound: Aminoimidazole ribotide => 4-Amino-2-methyl-5-(phosphooxymethyl)pyrimidine. Reaction R03472. No gene is listed for this step.
4) 4-Amino-2-methyl-5-(phosphooxymethyl)pyrimidine => 4-Amino-5-hydroxymethyl-2-methylpyrimidine diphosphate. ATP + 4-Amino-2-methyl-5-(phosphooxymethyl)pyrimidine <=> ADP + 4-Amino-5-hydroxymethyl-2-methylpyrimidine diphosphate (R04509, EC 2.7.4.7). Catalysed by hydroxymethylpyrimidine/phosphomethylpyrimidine kinase: thiD (KO353_04200).
5) 4-Amino-5-hydroxymethyl-2-methylpyrimidine diphosphate + 2-(2-Carboxy-4-methylthiazol-5-yl)ethyl phosphate => Thiamin monophosphate. 4-Amino-5-hydroxymethyl-2-methylpyrimidine diphosphate + 2-(2-Carboxy-4-methylthiazol-5-yl)ethyl phosphate <=> Thiamin monophosphate + Diphosphate + CO2 (R10712, EC 2.5.1.3). Catalysed by thiamine-phosphate pyrophosphorylase: thiE (KO353_04315), KO353_07475.
6) Thiamin monophosphate => Thiamin diphosphate. ATP + Thiamin monophosphate <=> ADP + Thiamin diphosphate (R00617, EC 2.7.4.16). Catalysed by thiamine-monophosphate kinase: thiL (KO353_02165).

[Further reactions]
Hydrogenobyrinate a,c diamide => Cob(II)yrinate a,c diamide. Hydrogenobyrinate a,c diamide + Cobalt ion + ATP + H2O <=> Cob(II)yrinate a,c diamide + Orthophosphate + ADP + H+ (R05227, EC 6.6.1.2). Catalysed by cobaltochelatase CobS: cobS (KO353_13680); cobaltochelatase CobT: cobT (KO353_13675).
1-Deoxy-D-xylulose 5-phosphate + Iminoglycine + Thiocarboxy-[sulfur-carrier protein] => 2-[(2R,5Z)-2-Carboxy-4-methylthiazol-5(2H)-ylidene]ethyl phosphate. 1-Deoxy-D-xylulose 5-phosphate + Iminoglycine + Thiocarboxy-[sulfur-carrier protein] <=> 2-[(2R,5Z)-2-Carboxy-4-methylthiazol-5(2H)-ylidene]ethyl phosphate + Sulfur-carrier protein + 2 H2O (R10247, EC 2.8.1.10). Catalysed by thiazole synthase: thiS (KO353_10000).
Demethylmenaquinol => Menaquinol. Demethylmenaquinol + S-Adenosyl-L-methionine <=> Menaquinol + S-Adenosyl-L-homocysteine (R09736, EC 2.1.1.163). Catalysed by demethylmenaquinone methyltransferase / 2-methoxy-6-polyprenyl-1,4-benzoquinol methylase: KO353_10565.
Coproporphyrin III => Fe-coproporphyrin III. Fe-coproporphyrin III + 2 H+ <=> Coproporphyrin III + Fe2+ (R11329, EC 4.99.1.9). Catalysed by protoporphyrin/coproporphyrin ferrochelatase: hemH.
L-Formylkynurenine => L-Kynurenine. L-Formylkynurenine + H2O <=> Formate + L-Kynurenine (R01959, EC 3.5.1.9). Catalysed by arylformamidase: KO353_01030.
D-Mannose 1-phosphate => GDP-mannose. GTP + D-Mannose 1-phosphate <=> Diphosphate + GDP-mannose (R00885, EC 2.7.7.13). Catalysed by mannose-1-phosphate guanylyltransferase: KO353_01750.
Glycine => 5-Aminolevulinate. Succinyl-CoA + Glycine <=> 5-Aminolevulinate + CoA + CO2 (R00830, EC 2.3.1.37). Catalysed by 5-aminolevulinate synthase: hemA (KO353_02855).
7,8-Dihydroneopterin => 6-(Hydroxymethyl)-7,8-dihydropterin. 7,8-Dihydroneopterin <=> Glycolaldehyde + 6-(Hydroxymethyl)-7,8-dihydropterin (R03504, EC 4.1.2.25). Catalysed by 7,8-dihydroneopterin aldolase/epimerase/oxygenase: KO353_14080.
6-(Hydroxymethyl)-7,8-dihydropterin => Dihydropteroate. 6-(Hydroxymethyl)-7,8-dihydropterin + 4-Aminobenzoate <=> Dihydropteroate + H2O (R03066, EC 2.5.1.15). Catalysed by dihydropteroate synthase: folP (KO353_04210).
6-Hydroxymethyl-7,8-dihydropterin diphosphate => Dihydropteroate. 6-Hydroxymethyl-7,8-dihydropterin diphosphate + 4-Aminobenzoate <=> Diphosphate + Dihydropteroate (R03067, EC 2.5.1.15). Catalysed by dihydropteroate synthase: folP.
Dihydropteroate => Dihydrofolate. ATP + Dihydropteroate + L-Glutamate <=> ADP + Orthophosphate + Dihydrofolate (R02237, EC 6.3.2.12, 6.3.2.17). Catalysed by dihydrofolate synthase / folylpolyglutamate synthase: KO353_05910.
D-Glucose 1-phosphate => UDP-glucose. UTP + D-Glucose 1-phosphate <=> Diphosphate + UDP-glucose (R00289, EC 2.7.7.9). Catalysed by UTP--glucose-1-phosphate uridylyltransferase: galU (KO353_11560).
UDP-glucose => UDP-glucuronate. UDP-glucose + H2O + 2 NAD+ <=> UDP-glucuronate + 2 NADH + 2 H+ (R00286, EC 1.1.1.22). Catalysed by UDPglucose 6-dehydrogenase: KO353_11565.
L-Gulonate => L-Gulono-1,4-lactone. L-Gulono-1,4-lactone + H2O <=> L-Gulonate (R02933, EC 3.1.1.17). Catalysed by gluconolactonase: KO353_15985, KO353_15990.
2-Dehydropantoate => (R)-Pantoate. (R)-Pantoate + NADP+ <=> 2-Dehydropantoate + NADPH + H+ (R02472, EC 1.1.1.169). Catalysed by 2-dehydropantoate 2-reductase: KO353_05245, KO353_11250.
Thiamin monophosphate => Thiamine. Thiamin monophosphate + H2O <=> Thiamine + Orthophosphate (R02135, EC 3.1.3.1). Catalysed by alkaline phosphatase: KO353_09535, KO353_10010.
L-Valine <=> 3-Methyl-2-oxobutanoic acid. L-Valine + 2-Oxoglutarate <=> 3-Methyl-2-oxobutanoic acid + L-Glutamate (R01214, EC 2.6.1.42). Catalysed by branched-chain amino acid aminotransferase: KO353_06560.
3-Aminopropanal => beta-Alanine. 3-Aminopropanal + NAD+ + H2O <=> beta-Alanine + NADH + H+ (R00904, EC 1.2.1.3). Catalysed by aldehyde dehydrogenase (NAD+): KO353_02250, KO353_02480.
L-Glutamate => gamma-L-Glutamyl-L-cysteine. ATP + L-Glutamate + L-Cysteine <=> ADP + Orthophosphate + gamma-L-Glutamyl-L-cysteine (R00894, EC 6.3.2.2). Catalysed by glutamate---cysteine ligase: KO353_14630.
7,8-Dihydroneopterin 3'-triphosphate => 7,8-Dihydroneopterin. 7,8-Dihydroneopterin 3'-triphosphate + 3 H2O <=> 7,8-Dihydroneopterin + 3 Orthophosphate (R04620, EC 3.1.3.1). Catalysed by alkaline phosphatase: KO353_09535, KO353_10010.
Heme => Heme O. Heme + H2O + trans,trans-Farnesyl diphosphate <=> Heme O + Diphosphate (R07411, EC 2.5.1.141). Catalysed by heme o synthase: KO353_06060.
Heme O => Heme A. Heme O + H2O + 2 Acceptor <=> Heme A + 2 Reduced acceptor (R07412, EC 1.17.99.9). Catalysed by heme a synthase: KO353_14615.
GTP => 7,8-Dihydroneopterin 3'-triphosphate. GTP + H2O <=> 7,8-Dihydroneopterin 3'-triphosphate + Formate (R00424, EC 3.5.4.16). Catalysed by GTP cyclohydrolase IA: folE (KO353_06235).
4-Methyl-5-(2-phosphooxyethyl)thiazole + 4-Amino-5-hydroxymethyl-2-methylpyrimidine diphosphate => Thiamin monophosphate. 4-Amino-5-hydroxymethyl-2-methylpyrimidine diphosphate + 4-Methyl-5-(2-phosphooxyethyl)thiazole <=> Diphosphate + Thiamin monophosphate (R03223, EC 2.5.1.3). Catalysed by thiamine-phosphate pyrophosphorylase: thiE, KO353_07475.
NAD+ => NADP+. ATP + NAD+ <=> ADP + NADP+ (R00104, EC 2.7.1.23). Catalysed by NAD+ kinase: KO353_03875.
Tetrahydrofolate <=> THF-L-glutamate. ATP + Tetrahydrofolate + L-Glutamate <=> ADP + Orthophosphate + THF-L-glutamate (R00942, EC 6.3.2.17). Catalysed by dihydrofolate synthase / folylpolyglutamate synthase: KO353_05910.
UDP-glucuronate <=> UDP-D-galacturonate (R01385, EC 5.1.3.6). Catalysed by UDP-glucuronate 4-epimerase: KO353_09500.
Thiamine => 5-(2-Hydroxyethyl)-4-methylthiazole + 4-Amino-5-hydroxymethyl-2-methylpyrimidine. Thiamine + H2O <=> 4-Amino-5-hydroxymethyl-2-methylpyrimidine + 5-(2-Hydroxyethyl)-4-methylthiazole + H+ (R02133, EC 3.5.99.2). Catalysed by thiaminase (transcriptional activator TenA): tenA (KO353_10125).
4-Amino-5-hydroxymethyl-2-methylpyrimidine => 4-Amino-2-methyl-5-(phosphooxymethyl)pyrimidine. ATP + 4-Amino-5-hydroxymethyl-2-methylpyrimidine <=> ADP + 4-Amino-2-methyl-5-(phosphooxymethyl)pyrimidine (R03471, EC 2.7.1.49). Catalysed by hydroxymethylpyrimidine/phosphomethylpyrimidine kinase: thiD.
Enzyme N6-(dihydrolipoyl)lysine <=> Enzyme N6-(lipoyl)lysine. Enzyme N6-(dihydrolipoyl)lysine + NAD+ <=> Enzyme N6-(lipoyl)lysine + NADH + H+ (R07618, EC 1.8.1.4). Catalysed by dihydrolipoyl dehydrogenase: lpdA (KO353_00795), lpdA (KO353_08140).
Pyridoxal <=> Pyridoxal phosphate. ATP + Pyridoxal <=> ADP + Pyridoxal phosphate (R00174, EC 2.7.1.35). Catalysed by pyridoxine kinase: pdxY (KO353_15075).
L-Methionine => S-Adenosyl-L-methionine. Orthophosphate + Diphosphate + S-Adenosyl-L-methionine <=> ATP + L-Methionine + H2O (R00177, EC 2.5.1.6). Catalysed by S-adenosylmethionine synthetase: metK (KO353_08825).
Nicotinate => Nicotinate D-ribonucleotide. Nicotinate D-ribonucleotide + Diphosphate + ADP + Orthophosphate <=> Nicotinate + 5-Phospho-alpha-D-ribose 1-diphosphate + ATP + H2O + H+ (R01724, EC 6.3.4.21). Catalysed by nicotinate phosphoribosyltransferase: KO353_12430.
Pyridoxine <=> Pyridoxine phosphate. ATP + Pyridoxine <=> ADP + Pyridoxine phosphate (R01909, EC 2.7.1.35). Catalysed by pyridoxine kinase: pdxY.
L-Cysteine => [Enzyme]-S-sulfanylcysteine. [Enzyme]-cysteine + L-Cysteine <=> [Enzyme]-S-sulfanylcysteine + L-Alanine (R07460, EC 2.8.1.7). Catalysed by cysteine desulfurase: KO353_10110, KO353_10115.
THF-polyglutamate <=> THF-polyglutamate. ATP + THF-polyglutamate(n) + L-Glutamate <=> ADP + Orthophosphate + THF-polyglutamate(n+1) (R04241, EC 6.3.2.17). Catalysed by dihydrofolate synthase / folylpolyglutamate synthase: KO353_05910.

[Other genes on the map]
folK (KO353_02350): 2-amino-4-hydroxy-6-hydroxymethyldihydropteridine diphosphokinase [K00950; EC 2.7.6.3]

[Modules complete in this genome]
Adenine ribonucleotide biosynthesis, IMP => ADP,ATP (M00049)
Pyrimidine ribonucleotide biosynthesis, UMP => UDP/UTP,CDP/CTP (M00052)
C1-unit interconversion, prokaryotes (M00140)
Coenzyme A biosynthesis, pantothenate => CoA (M00120)
Lipoic acid biosynthesis, plants and bacteria, octanoyl-ACP => dihydrolipoyl-E2/H (M00881)
Molybdenum cofactor biosynthesis, GTP => molybdenum cofactor (M00880)
